A KEGG organism pathway
Organism: Meyerozyma guilliermondii (Eukaryotes > Fungi > Ascomycetes > Pichiomycetes)
Projected from a reference pathway through KEGG orthologs, so not all of it need apply to this organism.

Reaction sequence 1
(1) Glycine => 5-Aminolevulinate. Succinyl-CoA + Glycine <=> 5-Aminolevulinate + CoA + CO2 (R00830, EC 2.3.1.37). Catalysed by 5-aminolevulinate synthase: PGUG_00819.
(2) 5-Aminolevulinate => Porphobilinogen. 2 5-Aminolevulinate <=> Porphobilinogen + 2 H2O (R00036, EC 4.2.1.24). Catalysed by porphobilinogen synthase: PGUG_05030.
(3) Porphobilinogen => Hydroxymethylbilane. 4 Porphobilinogen + H2O <=> Hydroxymethylbilane + 4 Ammonia (R00084, EC 2.5.1.61). Catalysed by hydroxymethylbilane synthase: PGUG_01497.
(4) Hydroxymethylbilane => Uroporphyrinogen III. Hydroxymethylbilane <=> Uroporphyrinogen III + H2O (R03165, EC 4.2.1.75). Catalysed by uroporphyrinogen-III synthase: PGUG_05560.
(5) Uroporphyrinogen III => Coproporphyrinogen III. Uroporphyrinogen III <=> Coproporphyrinogen III + 4 CO2 (R03197, EC 4.1.1.37). Catalysed by uroporphyrinogen decarboxylase: PGUG_01390.
(6) Coproporphyrinogen III => Protoporphyrinogen IX. Coproporphyrinogen III + Oxygen <=> Protoporphyrinogen IX + 2 CO2 + 2 H2O (R03220, EC 1.3.3.3). Catalysed by coproporphyrinogen III oxidase: PGUG_04204.
(7) Protoporphyrinogen IX => Protoporphyrin. Protoporphyrinogen IX + 3 Oxygen <=> Protoporphyrin + 3 Hydrogen peroxide (R03222, EC 1.3.3.4). Catalysed by protoporphyrinogen/coproporphyrinogen III oxidase: PGUG_01710.
(8) Protoporphyrin => Heme. Protoporphyrin + Fe2+ <=> Heme + 2 H+ (R00310, EC 4.98.1.1). Catalysed by protoporphyrin/coproporphyrin ferrochelatase: PGUG_00428.

Reaction sequence 2
(1) L-Tryptophan => L-Formylkynurenine. L-Tryptophan + Oxygen <=> L-Formylkynurenine (R00678, EC 1.13.11.52). Catalysed by indoleamine 2,3-dioxygenase: PGUG_04309.
(2) L-Formylkynurenine => L-Kynurenine. L-Formylkynurenine + H2O <=> Formate + L-Kynurenine (R01959, EC 3.5.1.9). Catalysed by kynurenine formamidase: PGUG_04979.
(3) L-Kynurenine => 3-Hydroxy-L-kynurenine. L-Kynurenine + Oxygen + NADPH + H+ <=> 3-Hydroxy-L-kynurenine + NADP+ + H2O (R01960, EC 1.14.13.9). Catalysed by kynurenine 3-monooxygenase: PGUG_05328.
(4) 3-Hydroxy-L-kynurenine => 3-Hydroxyanthranilate. 3-Hydroxy-L-kynurenine + H2O <=> 3-Hydroxyanthranilate + L-Alanine (R02668, EC 3.7.1.3). Catalysed by kynureninase: PGUG_04392.
(5) 3-Hydroxyanthranilate => 2-Amino-3-carboxymuconate semialdehyde. 3-Hydroxyanthranilate + Oxygen <=> 2-Amino-3-carboxymuconate semialdehyde (R02665, EC 1.13.11.6). Catalysed by 3-hydroxyanthranilate 3,4-dioxygenase: PGUG_04264.
(6) 2-Amino-3-carboxymuconate semialdehyde => Quinolinate. Quinolinate + H2O <=> 2-Amino-3-carboxymuconate semialdehyde (R04293). Non-enzymatic.
(7) Quinolinate => Nicotinate D-ribonucleotide. Nicotinate D-ribonucleotide + Diphosphate + CO2 <=> Quinolinate + 5-Phospho-alpha-D-ribose 1-diphosphate (R03348, EC 2.4.2.19). Catalysed by nicotinate-nucleotide pyrophosphorylase (carboxylating): PGUG_03129.
(8) Nicotinate D-ribonucleotide => Deamino-NAD+. ATP + Nicotinate D-ribonucleotide <=> Diphosphate + Deamino-NAD+ (R03005, EC 2.7.7.1, 2.7.7.18). Catalysed by nicotinamide mononucleotide adenylyltransferase: PGUG_01146.
(9) Deamino-NAD+ => NAD+. ATP + Deamino-NAD+ + L-Glutamine + H2O <=> AMP + Diphosphate + NAD+ + L-Glutamate (R00257, EC 6.3.5.1). Catalysed by NAD+ synthase (glutamine-hydrolysing): PGUG_04938.

Reaction sequence 3 (genes listed for only part of it)
(1) 4-Hydroxybenzoate + all-trans-Polyprenyl diphosphate => 4-Hydroxy-3-polyprenylbenzoate. all-trans-Polyprenyl diphosphate + 4-Hydroxybenzoate <=> 4-Hydroxy-3-polyprenylbenzoate + Diphosphate (R05000, EC 2.5.1.39). Catalysed by 4-hydroxybenzoate polyprenyltransferase: PGUG_01116.
(2) 4-Hydroxy-3-polyprenylbenzoate => 3,4-Dihydroxy-5-polyprenylbenzoate. 4-Hydroxy-3-polyprenylbenzoate + 2 Reduced [2Fe-2S] ferredoxin + Oxygen + 2 H+ <=> 3,4-Dihydroxy-5-polyprenylbenzoate + 2 Oxidized [2Fe-2S] ferredoxin + H2O (R08770, EC 1.14.15.45). Catalysed by 4-hydroxy-3-polyprenylbenzoate 5-hydroxylase / 2-methoxy-6-polyprenylphenol 4-hydroxylase: PGUG_05650.
(3) 3,4-Dihydroxy-5-polyprenylbenzoate => 3-Methoxy-4-hydroxy-5-polyprenylbenzoate. 3,4-Dihydroxy-5-polyprenylbenzoate + S-Adenosyl-L-methionine <=> 3-Methoxy-4-hydroxy-5-polyprenylbenzoate + S-Adenosyl-L-homocysteine (R08771, EC 2.1.1.114). Catalysed by polyprenyldihydroxybenzoate methyltransferase / 3-demethylubiquinol 3-O-methyltransferase: PGUG_00884.
(4) 3-Methoxy-4-hydroxy-5-polyprenylbenzoate => 2-Polyprenyl-6-methoxyphenol. 3-Methoxy-4-hydroxy-5-polyprenylbenzoate <=> 2-Polyprenyl-6-methoxyphenol + CO2 (R08772, EC 4.1.1.130). Catalysed by 4-hydroxy-3-methoxy-5-polyprenylbenzoate decarboxylase: PGUG_04463.
(5) 2-Polyprenyl-6-methoxyphenol => 2-Methoxy-6-all-trans-polyprenyl-1,4-benzoquinol. 2-Polyprenyl-6-methoxyphenol + 2 Reduced [2Fe-2S] ferredoxin + Oxygen + 2 H+ <=> 2-Methoxy-6-all-trans-polyprenyl-1,4-benzoquinol + 2 Oxidized [2Fe-2S] ferredoxin + H2O (R13426, EC 1.14.15.46). Catalysed by 4-hydroxy-3-polyprenylbenzoate 5-hydroxylase / 2-methoxy-6-polyprenylphenol 4-hydroxylase: PGUG_05650.
(6) 2-Methoxy-6-all-trans-polyprenyl-1,4-benzoquinol => 5-Methoxy-2-methyl-3-(all-trans-polyprenyl)benzene-1,4-diol. S-Adenosyl-L-methionine + 2-Methoxy-6-all-trans-polyprenyl-1,4-benzoquinol <=> S-Adenosyl-L-homocysteine + 5-Methoxy-2-methyl-3-(all-trans-polyprenyl)benzene-1,4-diol (R09737, EC 2.1.1.201). Catalysed by 2-methoxy-6-polyprenyl-1,4-benzoquinol methylase: PGUG_00715.
(7) 5-Methoxy-2-methyl-3-(all-trans-polyprenyl)benzene-1,4-diol => 2-Polyprenyl-3-methyl-6-methoxy-1,4-benzoquinone. Reaction R13456. No gene is listed for this step.
(8) 2-Polyprenyl-3-methyl-6-methoxy-1,4-benzoquinone => 2-Polyprenyl-3-methyl-5-hydroxy-6-methoxy-1,4-benzoquinone. Reaction R13408. No gene is listed for this step.
(9) 2-Polyprenyl-3-methyl-5-hydroxy-6-methoxy-1,4-benzoquinone => Ubiquinone. 2-Polyprenyl-3-methyl-5-hydroxy-6-methoxy-1,4-benzoquinone + S-Adenosyl-L-methionine <=> Ubiquinone + S-Adenosyl-L-homocysteine (R08781, EC 2.1.1.64). Catalysed by polyprenyldihydroxybenzoate methyltransferase / 3-demethylubiquinol 3-O-methyltransferase: PGUG_00884.

Reaction sequence 4
(1) L-Glutamine => Carbamoyl phosphate. 2 ATP + L-Glutamine + HCO3- + H2O <=> 2 ADP + Orthophosphate + L-Glutamate + Carbamoyl phosphate (R00575, EC 6.3.5.5). Catalysed by carbamoyl-phosphate synthase large subunit: PGUG_05303; carbamoyl-phosphate synthase small subunit: PGUG_05252; carbamoyl-phosphate synthase / aspartate carbamoyltransferase: PGUG_01980.
(2) Carbamoyl phosphate => N-Carbamoyl-L-aspartate. Carbamoyl phosphate + L-Aspartate <=> Orthophosphate + N-Carbamoyl-L-aspartate (R01397, EC 2.1.3.2). Catalysed by carbamoyl-phosphate synthase / aspartate carbamoyltransferase: PGUG_01980.
(3) N-Carbamoyl-L-aspartate => (S)-Dihydroorotate. (S)-Dihydroorotate + H2O <=> N-Carbamoyl-L-aspartate (R01993, EC 3.5.2.3). Catalysed by dihydroorotase: PGUG_00703.
(4) (S)-Dihydroorotate => Orotate. (S)-Dihydroorotate + Quinone <=> Orotate + Hydroquinone (R01868, EC 1.3.5.2). Catalysed by dihydroorotate dehydrogenase: PGUG_01695.
(5) Orotate + 5-Phospho-alpha-D-ribose 1-diphosphate => Orotidine 5'-phosphate. Orotidine 5'-phosphate + Diphosphate <=> Orotate + 5-Phospho-alpha-D-ribose 1-diphosphate (R01870, EC 2.4.2.10). Catalysed by orotate phosphoribosyltransferase: PGUG_01426.
(6) Orotidine 5'-phosphate => UMP. Orotidine 5'-phosphate <=> UMP + CO2 (R00965, EC 4.1.1.23). Catalysed by orotidine-5'-phosphate decarboxylase: PGUG_01920.

Reaction sequence 5 (genes listed for only part of it)
(1) Glycine + NAD+ => ADP-5-ethyl-4-methylthiazole-2-carboxylate. NAD+ + Glycine + [Protein]-L-cysteine <=> ADP-5-ethyl-4-methylthiazole-2-carboxylate + Nicotinamide + [Protein]-dehydroalanine + 3 H2O (R10685, EC 2.4.2.60). Catalysed by cysteine-dependent adenosine diphosphate thiazole synthase: PGUG_04211.
(2) ADP-5-ethyl-4-methylthiazole-2-carboxylate => 2-(2-Carboxy-4-methylthiazol-5-yl)ethyl phosphate. Reaction R10711. No gene is listed for this step.
(3) New starting compound: Pyridoxal phosphate => 4-Amino-2-methyl-5-(phosphooxymethyl)pyrimidine. Pyridoxal phosphate + L-Histidine <=> 4-Amino-2-methyl-5-(phosphooxymethyl)pyrimidine (R10686). Catalysed by pyrimidine precursor biosynthesis enzyme: PGUG_02619.
(4) 4-Amino-2-methyl-5-(phosphooxymethyl)pyrimidine => 4-Amino-5-hydroxymethyl-2-methylpyrimidine diphosphate. ATP + 4-Amino-2-methyl-5-(phosphooxymethyl)pyrimidine <=> ADP + 4-Amino-5-hydroxymethyl-2-methylpyrimidine diphosphate (R04509, EC 2.7.4.7). Catalysed by hydroxymethylpyrimidine/phosphomethylpyrimidine kinase / thiaminase: PGUG_05036.
(5) 4-Amino-5-hydroxymethyl-2-methylpyrimidine diphosphate + 2-(2-Carboxy-4-methylthiazol-5-yl)ethyl phosphate => Thiamin monophosphate. 4-Amino-5-hydroxymethyl-2-methylpyrimidine diphosphate + 2-(2-Carboxy-4-methylthiazol-5-yl)ethyl phosphate <=> Thiamin monophosphate + Diphosphate + CO2 (R10712, EC 2.5.1.3). Catalysed by thiamine-phosphate diphosphorylase / hydroxyethylthiazole kinase: PGUG_04644.
(6) Thiamin monophosphate => Thiamine. Thiamin monophosphate + H2O <=> Thiamine + Orthophosphate (R02135, EC 3.1.3.1). Catalysed by alkaline phosphatase: PGUG_02362.
(7) Thiamine => Thiamin diphosphate. ATP + Thiamine <=> AMP + Thiamin diphosphate (R00619, EC 2.7.6.2). Catalysed by thiamine pyrophosphokinase: PGUG_02670.

Reaction sequence 6
(1) IMP => N6-(1,2-Dicarboxyethyl)-AMP. GTP + IMP + L-Aspartate <=> GDP + Orthophosphate + N6-(1,2-Dicarboxyethyl)-AMP (R01135, EC 6.3.4.4). Catalysed by adenylosuccinate synthase: PGUG_03145.
(2) N6-(1,2-Dicarboxyethyl)-AMP => AMP. N6-(1,2-Dicarboxyethyl)-AMP <=> Fumarate + AMP (R01083, EC 4.3.2.2). Catalysed by adenylosuccinate lyase: PGUG_00939.
(3) AMP => ADP. ATP + AMP <=> 2 ADP (R00127, EC 2.7.4.3). Catalysed by adenylate kinase: PGUG_00877; adenylate kinase: PGUG_02843. Alternatively: Nucleoside triphosphate + AMP <=> NDP + ADP (R00333, EC 2.7.4.10). Catalysed by nucleoside-triphosphate--adenylate kinase: PGUG_04304.
(4) ADP => ATP. ATP + NDP <=> ADP + Nucleoside triphosphate (R00331, EC 2.7.4.6). Catalysed by nucleoside-diphosphate kinase: PGUG_00918.

Reaction sequence 7
(1) UMP <=> UDP. ATP + UMP <=> ADP + UDP (R00158, EC 2.7.4.14). Catalysed by UMP-CMP kinase: PGUG_03601.
(2) UDP <=> UTP. ATP + UDP <=> ADP + UTP (R00156, EC 2.7.4.6). Catalysed by nucleoside-diphosphate kinase: PGUG_00918.
(3) UTP => CTP. ATP + UTP + Ammonia <=> ADP + Orthophosphate + CTP (R00571, EC 6.3.4.2). Catalysed by CTP synthase: PGUG_03074. Alternatively: ATP + UTP + L-Glutamine + H2O <=> ADP + Orthophosphate + CTP + L-Glutamate (R00573, EC 6.3.4.2). Catalysed by CTP synthase: PGUG_03074.
(4) CTP <=> CDP. ATP + CDP <=> ADP + CTP (R00570, EC 2.7.4.6). Catalysed by nucleoside-diphosphate kinase: PGUG_00918.

Reaction sequence 8
(1) Pantothenate => D-4'-Phosphopantothenate. ATP + Pantothenate <=> ADP + D-4'-Phosphopantothenate (R03018, EC 2.7.1.33). Catalysed by type II pantothenate kinase: PGUG_03172.
(2) D-4'-Phosphopantothenate => (R)-4'-Phosphopantothenoyl-L-cysteine. ATP + D-4'-Phosphopantothenate + L-Cysteine <=> AMP + Diphosphate + (R)-4'-Phosphopantothenoyl-L-cysteine (R04230, EC 6.3.2.51). Catalysed by phosphopantothenate---cysteine ligase (ATP): PGUG_02000.
(3) (R)-4'-Phosphopantothenoyl-L-cysteine => Pantetheine 4'-phosphate. (R)-4'-Phosphopantothenoyl-L-cysteine <=> Pantetheine 4'-phosphate + CO2 (R03269, EC 4.1.1.36). Catalysed by phosphopantothenoylcysteine decarboxylase: PGUG_02738, PGUG_03248.
(4) Pantetheine 4'-phosphate => Dephospho-CoA. ATP + Pantetheine 4'-phosphate <=> Diphosphate + Dephospho-CoA (R03035, EC 2.7.7.3). Catalysed by pantetheine-phosphate adenylyltransferase: PGUG_03555.
(5) Dephospho-CoA => CoA. ATP + Dephospho-CoA <=> ADP + CoA (R00130, EC 2.7.1.24). Catalysed by dephospho-CoA kinase: PGUG_04358.

Reaction sequence 9
(1) 3-Methyl-2-oxobutanoic acid => 2-Dehydropantoate. 5,10-Methylenetetrahydrofolate + 3-Methyl-2-oxobutanoic acid + H2O <=> Tetrahydrofolate + 2-Dehydropantoate (R01226, EC 2.1.2.11). Catalysed by 3-methyl-2-oxobutanoate hydroxymethyltransferase: PGUG_02730.
(2) 2-Dehydropantoate => (R)-Pantoate. (R)-Pantoate + NADP+ <=> 2-Dehydropantoate + NADPH + H+ (R02472, EC 1.1.1.169). Catalysed by 2-dehydropantoate 2-reductase: PGUG_04359.
(3) New starting compound: Spermine => 3-Aminopropanal. Spermine + Oxygen + H2O <=> Spermidine + 3-Aminopropanal + Hydrogen peroxide (R09076, EC 1.5.3.17). Catalysed by polyamine oxidase: PGUG_01595.
(4) 3-Aminopropanal => beta-Alanine. 3-Aminopropanal + NAD+ + H2O <=> beta-Alanine + NADH + H+ (R00904, EC 1.2.1.3). Catalysed by aldehyde dehydrogenase (NAD+): PGUG_00081, PGUG_02417, PGUG_02735, PGUG_02904, PGUG_03008, PGUG_04505, PGUG_05452.
(5) (R)-Pantoate + beta-Alanine => Pantothenate. ATP + (R)-Pantoate + beta-Alanine <=> AMP + Diphosphate + Pantothenate (R02473, EC 6.3.2.1). Catalysed by pantoate--beta-alanine ligase: PGUG_05447.

Reaction sequence 10
(1) Tetrahydrofolate => 5,10-Methylenetetrahydrofolate. 5,10-Methylenetetrahydrofolate + Glycine + H2O <=> Tetrahydrofolate + L-Serine (R00945, EC 2.1.2.1). Catalysed by glycine hydroxymethyltransferase: PGUG_02603, PGUG_05611.
(2) 5,10-Methylenetetrahydrofolate <=> 5,10-Methenyltetrahydrofolate. 5,10-Methylenetetrahydrofolate + NADP+ <=> 5,10-Methenyltetrahydrofolate + NADPH (R01220, EC 1.5.1.5). Catalysed by methylenetetrahydrofolate dehydrogenase (NADP+) / methenyltetrahydrofolate cyclohydrolase / formyltetrahydrofolate synthetase: PGUG_01248, PGUG_04085.
(3) 5,10-Methenyltetrahydrofolate <=> 10-Formyltetrahydrofolate. 5,10-Methenyltetrahydrofolate + H2O <=> 10-Formyltetrahydrofolate + H+ (R01655, EC 3.5.4.9). Catalysed by methylenetetrahydrofolate dehydrogenase (NADP+) / methenyltetrahydrofolate cyclohydrolase / formyltetrahydrofolate synthetase: PGUG_01248, PGUG_04085.
(4) 10-Formyltetrahydrofolate => Tetrahydrofolate. Tetrahydrofolate + Formate + ATP <=> ADP + Orthophosphate + 10-Formyltetrahydrofolate (R00943, EC 6.3.4.3). Catalysed by methylenetetrahydrofolate dehydrogenase (NADP+) / methenyltetrahydrofolate cyclohydrolase / formyltetrahydrofolate synthetase: PGUG_01248, PGUG_04085.

Reaction sequence 11
(1) Octanoyl-[acp] => [Glycine cleavage system H]-N6-octanoyl-L-lysine. Octanoyl-[acp] + Glycine cleavage system H <=> [Glycine cleavage system H]-N6-octanoyl-L-lysine + Acyl-carrier protein (R12428, EC 2.3.1.181). Catalysed by lipoyl(octanoyl) transferase 2: PGUG_04466.
(2) [Glycine cleavage system H]-N6-octanoyl-L-lysine => Dihydrolipoylprotein. [Glycine cleavage system H]-N6-octanoyl-L-lysine + [Fe-S] cluster scaffold protein carrying a [4Fe-4S]2+ cluster + 2 S-Adenosyl-L-methionine + 2 Reduced [2Fe-2S] ferredoxin + 8 H+ <=> Dihydrolipoylprotein + [Fe-S] cluster scaffold protein + 2 Hydrogen sulfide + 4 Fe2+ + 2 L-Methionine + 2 5'-Deoxyadenosine + 2 Oxidized [2Fe-2S] ferredoxin (R12424, EC 2.8.1.8). Catalysed by lipoyl synthase: PGUG_02382.

Reaction sequence 12
(1) Octanoyl-CoA => [Lipoyl-carrier protein E2]-N6-octanoyl-L-lysine. Octanoyl-CoA + Lipoyl-carrier protein E2 <=> [Lipoyl-carrier protein E2]-N6-octanoyl-L-lysine + CoA (R12431, EC 2.3.1.-). Catalysed by octanoyl-CoA:protein transferase: PGUG_03514.
(2) [Lipoyl-carrier protein E2]-N6-octanoyl-L-lysine => Enzyme N6-(dihydrolipoyl)lysine. [Lipoyl-carrier protein E2]-N6-octanoyl-L-lysine + [Fe-S] cluster scaffold protein carrying a [4Fe-4S]2+ cluster + 2 S-Adenosyl-L-methionine + 2 Reduced [2Fe-2S] ferredoxin + 8 H+ <=> Enzyme N6-(dihydrolipoyl)lysine + [Fe-S] cluster scaffold protein + 2 Hydrogen sulfide + 4 Fe2+ + 2 L-Methionine + 2 5'-Deoxyadenosine + 2 Oxidized [2Fe-2S] ferredoxin (R12423, EC 2.8.1.8). Catalysed by lipoyl synthase: PGUG_02382.

Reaction sequence 13 (genes listed for only part of it)
(1) GTP => 2,5-Diamino-6-(5-phospho-D-ribosylamino)pyrimidin-4(3H)-one. GTP + 4 H2O <=> Formate + 2,5-Diamino-6-(5-phospho-D-ribosylamino)pyrimidin-4(3H)-one + 2 Orthophosphate (R00425, EC 3.5.4.25). Catalysed by GTP cyclohydrolase II: PGUG_04027.
(2) 2,5-Diamino-6-(5-phospho-D-ribosylamino)pyrimidin-4(3H)-one => 2,5-Diamino-6-(5-phospho-D-ribitylamino)pyrimidin-4(3H)-one. 2,5-Diamino-6-(5-phospho-D-ribosylamino)pyrimidin-4(3H)-one + NADH + H+ <=> 2,5-Diamino-6-(5-phospho-D-ribitylamino)pyrimidin-4(3H)-one + NAD+ (R09375, EC 1.1.1.302). Catalysed by 2,5-diamino-6-(ribosylamino)-4(3H)-pyrimidinone 5'-phosphate reductase: PGUG_02766. Alternatively: 2,5-Diamino-6-(5-phospho-D-ribosylamino)pyrimidin-4(3H)-one + NADPH + H+ <=> 2,5-Diamino-6-(5-phospho-D-ribitylamino)pyrimidin-4(3H)-one + NADP+ (R09376, EC 1.1.1.302). Catalysed by 2,5-diamino-6-(ribosylamino)-4(3H)-pyrimidinone 5'-phosphate reductase: PGUG_02766.
(3) 2,5-Diamino-6-(5-phospho-D-ribitylamino)pyrimidin-4(3H)-one => 5-Amino-6-(5'-phospho-D-ribitylamino)uracil. 2,5-Diamino-6-(5-phospho-D-ribitylamino)pyrimidin-4(3H)-one + H2O <=> 5-Amino-6-(5'-phospho-D-ribitylamino)uracil + Ammonia (R09377). Catalysed by tRNA pseudouridine32 synthase / 2,5-diamino-6-(5-phospho-D-ribitylamino)-pyrimidin-4(3H)-one deaminase: PGUG_03398.
(4) 5-Amino-6-(5'-phospho-D-ribitylamino)uracil => 5-Amino-6-(1-D-ribitylamino)uracil. Reaction R07280. No gene is listed for this step.
(5) New starting compound: D-Ribulose 5-phosphate => L-3,4-Dihydroxybutan-2-one 4-phosphate. D-Ribulose 5-phosphate <=> L-3,4-Dihydroxybutan-2-one 4-phosphate + Formate (R07281, EC 4.1.99.12). Catalysed by 3,4-dihydroxy 2-butanone 4-phosphate synthase: PGUG_02742.
(6) 5-Amino-6-(1-D-ribitylamino)uracil + L-3,4-Dihydroxybutan-2-one 4-phosphate => 6,7-Dimethyl-8-(D-ribityl)lumazine. Reaction R04457. No gene is listed for this step.
(7) 6,7-Dimethyl-8-(D-ribityl)lumazine => Riboflavin. 2 6,7-Dimethyl-8-(D-ribityl)lumazine <=> Riboflavin + 5-Amino-6-(1-D-ribitylamino)uracil (R00066, EC 2.5.1.9). Catalysed by riboflavin synthase: PGUG_00506.
(8) Riboflavin => FMN. ATP + Riboflavin <=> ADP + FMN (R00549, EC 2.7.1.26). Catalysed by riboflavin kinase: PGUG_00284.
(9) FMN => FAD. ATP + FMN <=> Diphosphate + FAD (R00161, EC 2.7.7.2). Catalysed by FAD synthetase: PGUG_03322.

Reaction sequence 14 (genes listed for only part of it)
(1) GTP => Formamidopyrimidine nucleoside triphosphate. GTP + H2O <=> Formamidopyrimidine nucleoside triphosphate (R00428, EC 3.5.4.16). Catalysed by GTP cyclohydrolase IA: PGUG_03041.
(2) Formamidopyrimidine nucleoside triphosphate => 2,5-Diaminopyrimidine nucleoside triphosphate. Formamidopyrimidine nucleoside triphosphate + H2O <=> 2,5-Diaminopyrimidine nucleoside triphosphate + Formate (R05046, EC 3.5.4.16). Catalysed by GTP cyclohydrolase IA: PGUG_03041.
(3) 2,5-Diaminopyrimidine nucleoside triphosphate <=> 2,5-Diamino-6-(5'-triphosphoryl-3',4'-trihydroxy-2'-oxopentyl)-amino-4-oxopyrimidine (R05048, EC 3.5.4.16). Catalysed by GTP cyclohydrolase IA: PGUG_03041.
(4) 2,5-Diamino-6-(5'-triphosphoryl-3',4'-trihydroxy-2'-oxopentyl)-amino-4-oxopyrimidine => 7,8-Dihydroneopterin 3'-triphosphate. 7,8-Dihydroneopterin 3'-triphosphate + H2O <=> 2,5-Diamino-6-(5'-triphosphoryl-3',4'-trihydroxy-2'-oxopentyl)-amino-4-oxopyrimidine (R04639, EC 3.5.4.16). Catalysed by GTP cyclohydrolase IA: PGUG_03041.
(5) 7,8-Dihydroneopterin 3'-triphosphate => Dihydroneopterin phosphate. Reaction R04638. No gene is listed for this step.
(6) Dihydroneopterin phosphate => 7,8-Dihydroneopterin. Reaction R04621. No gene is listed for this step.
* Alternative to steps 5-6: 7,8-Dihydroneopterin 3'-triphosphate => 7,8-Dihydroneopterin. 7,8-Dihydroneopterin 3'-triphosphate + 3 H2O <=> 7,8-Dihydroneopterin + 3 Orthophosphate (R04620, EC 3.1.3.1). Catalysed by alkaline phosphatase: PGUG_02362.
(7) 7,8-Dihydroneopterin => 6-(Hydroxymethyl)-7,8-dihydropterin. 7,8-Dihydroneopterin <=> Glycolaldehyde + 6-(Hydroxymethyl)-7,8-dihydropterin (R03504, EC 4.1.2.25). Catalysed by dihydroneopterin aldolase / 2-amino-4-hydroxy-6-hydroxymethyldihydropteridine diphosphokinase / dihydropteroate synthase: PGUG_03380.
(8) 6-(Hydroxymethyl)-7,8-dihydropterin => 6-Hydroxymethyl-7,8-dihydropterin diphosphate. ATP + 6-(Hydroxymethyl)-7,8-dihydropterin <=> AMP + 6-Hydroxymethyl-7,8-dihydropterin diphosphate (R03503, EC 2.7.6.3). Catalysed by dihydroneopterin aldolase / 2-amino-4-hydroxy-6-hydroxymethyldihydropteridine diphosphokinase / dihydropteroate synthase: PGUG_03380.
(9) From the product of step 7: 6-(Hydroxymethyl)-7,8-dihydropterin => Dihydropteroate. 6-(Hydroxymethyl)-7,8-dihydropterin + 4-Aminobenzoate <=> Dihydropteroate + H2O (R03066, EC 2.5.1.15). Catalysed by dihydroneopterin aldolase / 2-amino-4-hydroxy-6-hydroxymethyldihydropteridine diphosphokinase / dihydropteroate synthase: PGUG_03380.
(10) From the product of step 8: 6-Hydroxymethyl-7,8-dihydropterin diphosphate => Dihydropteroate. 6-Hydroxymethyl-7,8-dihydropterin diphosphate + 4-Aminobenzoate <=> Diphosphate + Dihydropteroate (R03067, EC 2.5.1.15). Catalysed by dihydroneopterin aldolase / 2-amino-4-hydroxy-6-hydroxymethyldihydropteridine diphosphokinase / dihydropteroate synthase: PGUG_03380.
(11) Dihydropteroate => Dihydrofolate. ATP + Dihydropteroate + L-Glutamate <=> ADP + Orthophosphate + Dihydrofolate (R02237, EC 6.3.2.12, 6.3.2.17). Catalysed by folylpolyglutamate synthase: PGUG_01482; dihydrofolate synthase: PGUG_00361.
(12) Dihydrofolate <=> Tetrahydrofolate. Tetrahydrofolate + NAD+ <=> Dihydrofolate + NADH + H+ (R00936, EC 1.5.1.3). Catalysed by dihydrofolate reductase: PGUG_03856. Alternatively: Tetrahydrofolate + NADP+ <=> Dihydrofolate + NADPH + H+ (R00939, EC 1.5.1.3). Catalysed by dihydrofolate reductase: PGUG_03856.

Reaction sequence 15 (genes listed for only part of it)
(1) L-Glutamyl-tRNA(Glu) => (S)-4-Amino-5-oxopentanoate. Reaction R04109. No gene is listed for this step.
(2) (S)-4-Amino-5-oxopentanoate => 5-Aminolevulinate. Reaction R02272. No gene is listed for this step.
(3) 5-Aminolevulinate => Porphobilinogen. Reaction R00036 (PGUG_05030), as in step 2 of reaction sequence 1.
(4) Porphobilinogen => Hydroxymethylbilane. Reaction R00084 (PGUG_01497), as in step 3 of reaction sequence 1.
(5) Hydroxymethylbilane => Uroporphyrinogen III. Reaction R03165 (PGUG_05560), as in step 4 of reaction sequence 1.
(6) Uroporphyrinogen III => Coproporphyrinogen III. Reaction R03197 (PGUG_01390), as in step 5 of reaction sequence 1.
(7) Coproporphyrinogen III => Coproporphyrin III. Coproporphyrinogen III + 3 Oxygen <=> Coproporphyrin III + 3 Hydrogen peroxide (R04178, EC 1.3.3.15). Catalysed by protoporphyrinogen/coproporphyrinogen III oxidase: PGUG_01710.
(8) Coproporphyrin III => Fe-coproporphyrin III. Fe-coproporphyrin III + 2 H+ <=> Coproporphyrin III + Fe2+ (R11329, EC 4.99.1.9). Catalysed by protoporphyrin/coproporphyrin ferrochelatase: PGUG_00428.
(9) Fe-coproporphyrin III => Heme. Reaction R11522. No gene is listed for this step.

Reaction sequence 16
(1) L-Glutamate => gamma-L-Glutamyl-L-cysteine. ATP + L-Glutamate + L-Cysteine <=> ADP + Orthophosphate + gamma-L-Glutamyl-L-cysteine (R00894, EC 6.3.2.2). Catalysed by glutamate---cysteine ligase catalytic subunit: PGUG_03124.
(2) gamma-L-Glutamyl-L-cysteine => Glutathione. ATP + gamma-L-Glutamyl-L-cysteine + Glycine <=> ADP + Orthophosphate + Glutathione (R00497, EC 6.3.2.3). Catalysed by glutathione synthase: PGUG_01005.

Further reactions
* Uroporphyrinogen III => Precorrin 2. 2 S-Adenosyl-L-methionine + Uroporphyrinogen III <=> 2 S-Adenosyl-L-homocysteine + Precorrin 2 (R03194, EC 2.1.1.107). Catalysed by uroporphyrin-III C-methyltransferase: PGUG_05535.
* L-Glutamate => L-Glutamyl-tRNA(Glu). tRNA(Glu) + L-Glutamate + ATP <=> L-Glutamyl-tRNA(Glu) + Diphosphate + AMP (R05578, EC 6.1.1.17). Catalysed by glutamyl-tRNA synthetase: PGUG_00414, PGUG_01899.
* Malonyl-[acp] methyl ester => 3-Ketoglutaryl-[acp] methyl ester. Malonyl-[acp] methyl ester + Malonyl-[acyl-carrier protein] <=> 3-Ketoglutaryl-[acp] methyl ester + CO2 + Acyl-carrier protein (R10115, EC 2.3.1.179). Catalysed by 3-oxoacyl-[acyl-carrier-protein] synthase II: PGUG_01824.
* 3-Ketoglutaryl-[acp] methyl ester => 3-Hydroxyglutaryl-[acp] methyl ester. 3-Ketoglutaryl-[acp] methyl ester + NADPH + H+ <=> 3-Hydroxyglutaryl-[acp] methyl ester + NADP+ (R10116, EC 1.1.1.100). Catalysed by 3-oxoacyl-[acyl-carrier protein] reductase: PGUG_03250.
* Glutaryl-[acp] methyl ester => 3-Ketopimeloyl-[acp] methyl ester. Glutaryl-[acp] methyl ester + Malonyl-[acyl-carrier protein] <=> 3-Ketopimeloyl-[acp] methyl ester + CO2 + Acyl-carrier protein (R10119, EC 2.3.1.179). Catalysed by 3-oxoacyl-[acyl-carrier-protein] synthase II: PGUG_01824.
* 3-Ketopimeloyl-[acp] methyl ester => 3-Hydroxypimeloyl-[acp] methyl ester. 3-Ketopimeloyl-[acp] methyl ester + NADPH + H+ <=> 3-Hydroxypimeloyl-[acp] methyl ester + NADP+ (R10120, EC 1.1.1.100). Catalysed by 3-oxoacyl-[acyl-carrier protein] reductase: PGUG_03250.
* 5-Methoxy-2-methyl-3-(all-trans-polyprenyl)benzene-1,4-diol => 3-Demethylubiquinol. 5-Methoxy-2-methyl-3-(all-trans-polyprenyl)benzene-1,4-diol + Reduced acceptor + Oxygen <=> 3-Demethylubiquinol + Acceptor + H2O (R12067, EC 1.14.99.60). Catalysed by 3-demethoxyubiquinol 3-hydroxylase: PGUG_00842.
* D-Fructose 6-phosphate => D-Mannose 6-phosphate. D-Mannose 6-phosphate <=> D-Fructose 6-phosphate (R00772, EC 5.3.1.8). Catalysed by mannose-6-phosphate isomerase: PGUG_02134.
* D-Mannose 6-phosphate <=> D-Mannose 1-phosphate (R01818, EC 5.4.2.8). Catalysed by phosphomannomutase: PGUG_01172.
* D-Mannose 1-phosphate => GDP-mannose. GTP + D-Mannose 1-phosphate <=> Diphosphate + GDP-mannose (R00885, EC 2.7.7.13). Catalysed by mannose-1-phosphate guanylyltransferase: PGUG_03970.
* D-Glucose 1-phosphate => UDP-glucose. UTP + D-Glucose 1-phosphate <=> Diphosphate + UDP-glucose (R00289, EC 2.7.7.9). Catalysed by UTP--glucose-1-phosphate uridylyltransferase: PGUG_04266.
* D-Glucuronate => L-Gulonate. L-Gulonate + NADP+ <=> D-Glucuronate + NADPH + H+ (R01481, EC 1.1.1.2). Catalysed by alcohol dehydrogenase (NADP+): PGUG_05188, PGUG_05764.
* 2-Oxo-3-hydroxy-4-phosphobutanoate <=> O-Phospho-4-hydroxy-L-threonine. O-Phospho-4-hydroxy-L-threonine + 2-Oxoglutarate <=> 2-Oxo-3-hydroxy-4-phosphobutanoate + L-Glutamate (R05085, EC 2.6.1.52). Catalysed by phosphoserine aminotransferase: PGUG_02272.
* Pyridoxine phosphate => Pyridoxal phosphate. Pyridoxine phosphate + Oxygen <=> Hydrogen peroxide + Pyridoxal phosphate (R00278, EC 1.4.3.5). Catalysed by pyridoxamine 5'-phosphate oxidase: PGUG_03859, PGUG_04223.
* Dethiobiotin => Biotin. Dethiobiotin + Sulfur donor + 2 S-Adenosyl-L-methionine + 2 e- + 2 H+ <=> Biotin + 2 L-Methionine + 2 5'-Deoxyadenosine (R01078, EC 2.8.1.6). Catalysed by biotin synthase: PGUG_00821.
* L-Valine <=> 3-Methyl-2-oxobutanoic acid. L-Valine + 2-Oxoglutarate <=> 3-Methyl-2-oxobutanoic acid + L-Glutamate (R01214, EC 2.6.1.42). Catalysed by branched-chain amino acid aminotransferase: PGUG_02458.
* D-Ribose 5-phosphate + D-Glyceraldehyde 3-phosphate + L-Glutamine => Pyridoxal phosphate. D-Ribose 5-phosphate + D-Glyceraldehyde 3-phosphate + L-Glutamine <=> Pyridoxal phosphate + L-Glutamate + 3 H2O + Orthophosphate (R10089, EC 4.3.3.6). Catalysed by pyridoxal 5'-phosphate synthase pdxS subunit: PGUG_03985; pyridoxal 5'-phosphate synthase pdxT subunit: PGUG_03984.
* Chorismate => 4-Amino-4-deoxychorismate. Chorismate + L-Glutamine <=> 4-Amino-4-deoxychorismate + L-Glutamate (R01716, EC 2.6.1.85). Catalysed by para-aminobenzoate synthetase: PGUG_03779.
* 4-Amino-4-deoxychorismate => 4-Aminobenzoate. 4-Amino-4-deoxychorismate <=> 4-Aminobenzoate + Pyruvate (R05553, EC 4.1.3.38). Catalysed by 4-amino-4-deoxychorismate lyase: PGUG_03002.
* Phylloquinone => Phylloquinol. Phylloquinone + NADH + H+ <=> Phylloquinol + NAD+ (R03816, EC 1.6.5.2). Catalysed by NAD(P)H dehydrogenase (quinone): PGUG_04221, PGUG_04222, PGUG_05135.
* Heme => Heme O. Heme + H2O + trans,trans-Farnesyl diphosphate <=> Heme O + Diphosphate (R07411, EC 2.5.1.141). Catalysed by heme o synthase: PGUG_02600.
* Heme O => Heme A. Heme O + H2O + 2 Acceptor <=> Heme A + 2 Reduced acceptor (R07412, EC 1.17.99.9). Catalysed by heme a synthase: PGUG_03805.
* GTP => 7,8-Dihydroneopterin 3'-triphosphate. GTP + H2O <=> 7,8-Dihydroneopterin 3'-triphosphate + Formate (R00424, EC 3.5.4.16). Catalysed by GTP cyclohydrolase IA: PGUG_03041.
* 4-Methyl-5-(2-phosphooxyethyl)thiazole + 4-Amino-5-hydroxymethyl-2-methylpyrimidine diphosphate => Thiamin monophosphate. 4-Amino-5-hydroxymethyl-2-methylpyrimidine diphosphate + 4-Methyl-5-(2-phosphooxyethyl)thiazole <=> Diphosphate + Thiamin monophosphate (R03223, EC 2.5.1.3). Catalysed by thiamine-phosphate diphosphorylase / hydroxyethylthiazole kinase: PGUG_04644.
* Menaquinone => Menaquinol. Menaquinone + H+ + NADH <=> Menaquinol + NAD+ (R02964, EC 1.6.5.2). Catalysed by NAD(P)H dehydrogenase (quinone): PGUG_04221, PGUG_04222, PGUG_05135.
* NAD+ => NADP+. ATP + NAD+ <=> ADP + NADP+ (R00104, EC 2.7.1.23). Catalysed by NAD+ kinase: PGUG_05620.
* Dihydrofolate <=> Folate. Dihydrofolate + NAD+ <=> Folate + NADH + H+ (R02235, EC 1.5.1.3). Catalysed by dihydrofolate reductase: PGUG_03856.
* Folate => Tetrahydrofolate. Tetrahydrofolate + 2 NAD+ <=> Folate + 2 NADH + 2 H+ (R00937, EC 1.5.1.3). Catalysed by dihydrofolate reductase: PGUG_03856.
* Tetrahydrofolate <=> THF-L-glutamate. ATP + Tetrahydrofolate + L-Glutamate <=> ADP + Orthophosphate + THF-L-glutamate (R00942, EC 6.3.2.17). Catalysed by folylpolyglutamate synthase: PGUG_01482.
* Folate => Tetrahydrofolate. Tetrahydrofolate + 2 NADP+ <=> Folate + 2 NADPH + 2 H+ (R00940, EC 1.5.1.3). Catalysed by dihydrofolate reductase: PGUG_03856.
* Dihydrofolate <=> Folate. Dihydrofolate + NADP+ <=> Folate + NADPH + H+ (R02236, EC 1.5.1.3). Catalysed by dihydrofolate reductase: PGUG_03856.
* Thiamine => 5-(2-Hydroxyethyl)-4-methylthiazole + 4-Amino-5-hydroxymethyl-2-methylpyrimidine. Thiamine + H2O <=> 4-Amino-5-hydroxymethyl-2-methylpyrimidine + 5-(2-Hydroxyethyl)-4-methylthiazole + H+ (R02133, EC 3.5.99.2). Catalysed by hydroxymethylpyrimidine/phosphomethylpyrimidine kinase / thiaminase: PGUG_05036.
* 4-Amino-5-hydroxymethyl-2-methylpyrimidine => 4-Amino-2-methyl-5-(phosphooxymethyl)pyrimidine. ATP + 4-Amino-5-hydroxymethyl-2-methylpyrimidine <=> ADP + 4-Amino-2-methyl-5-(phosphooxymethyl)pyrimidine (R03471, EC 2.7.1.49). Catalysed by hydroxymethylpyrimidine/phosphomethylpyrimidine kinase / thiaminase: PGUG_05036.
* 5-(2-Hydroxyethyl)-4-methylthiazole => 4-Methyl-5-(2-phosphooxyethyl)thiazole. ATP + 5-(2-Hydroxyethyl)-4-methylthiazole <=> ADP + 4-Methyl-5-(2-phosphooxyethyl)thiazole (R04448, EC 2.7.1.50). Catalysed by thiamine-phosphate diphosphorylase / hydroxyethylthiazole kinase: PGUG_04644.
* Enzyme N6-(dihydrolipoyl)lysine <=> Enzyme N6-(lipoyl)lysine. Enzyme N6-(dihydrolipoyl)lysine + NAD+ <=> Enzyme N6-(lipoyl)lysine + NADH + H+ (R07618, EC 1.8.1.4). Catalysed by dihydrolipoyl dehydrogenase: PGUG_01180.
* Pyridoxal <=> Pyridoxal phosphate. ATP + Pyridoxal <=> ADP + Pyridoxal phosphate (R00174, EC 2.7.1.35). Catalysed by pyridoxine kinase: PGUG_00894, PGUG_05558.
* L-Methionine => S-Adenosyl-L-methionine. Orthophosphate + Diphosphate + S-Adenosyl-L-methionine <=> ATP + L-Methionine + H2O (R00177, EC 2.5.1.6). Catalysed by S-adenosylmethionine synthetase: PGUG_03301.
* Nicotinamide => Nicotinate. Nicotinamide + H2O <=> Nicotinate + Ammonia (R01268, EC 3.5.1.19). Catalysed by nicotinamidase: PGUG_05623.
* Nicotinate => Nicotinate D-ribonucleotide. Nicotinate D-ribonucleotide + Diphosphate + ADP + Orthophosphate <=> Nicotinate + 5-Phospho-alpha-D-ribose 1-diphosphate + ATP + H2O + H+ (R01724, EC 6.3.4.21). Catalysed by nicotinate phosphoribosyltransferase: PGUG_04068.
* Pyridoxine <=> Pyridoxine phosphate. ATP + Pyridoxine <=> ADP + Pyridoxine phosphate (R01909, EC 2.7.1.35). Catalysed by pyridoxine kinase: PGUG_00894, PGUG_05558.
* 3-(4-Hydroxyphenyl)pyruvate => Homogentisate. 3-(4-Hydroxyphenyl)pyruvate + Oxygen <=> Homogentisate + CO2 (R02521, EC 1.13.11.27). Catalysed by 4-hydroxyphenylpyruvate dioxygenase: PGUG_02283.
* L-Cysteine => [Enzyme]-S-sulfanylcysteine. [Enzyme]-cysteine + L-Cysteine <=> [Enzyme]-S-sulfanylcysteine + L-Alanine (R07460, EC 2.8.1.7). Catalysed by cysteine desulfurase: PGUG_04277.
* 7,8-Dihydrobiopterin => Tetrahydrobiopterin. Tetrahydrobiopterin + NADP+ <=> 7,8-Dihydrobiopterin + NADPH + H+ (R11765, EC 1.5.1.3). Catalysed by dihydrofolate reductase: PGUG_03856.
* THF-polyglutamate <=> THF-polyglutamate. ATP + THF-polyglutamate(n) + L-Glutamate <=> ADP + Orthophosphate + THF-polyglutamate(n+1) (R04241, EC 6.3.2.17). Catalysed by folylpolyglutamate synthase: PGUG_01482.

Name of this pathway: Biosynthesis of cofactors - Meyerozyma guilliermondii
KEGG pathway pgu01240
Class: Pathway map

Modules complete in this genome
* Ubiquinone biosynthesis, eukaryotes, 4-hydroxybenzoate + polyprenyl-PP => ubiquinone (M00128)
* Adenine ribonucleotide biosynthesis, IMP => ADP,ATP (M00049)
* De novo pyrimidine biosynthesis, glutamine (+ PRPP) => UMP (M00051)
* Pyrimidine ribonucleotide biosynthesis, UMP => UDP/UTP,CDP/CTP (M00052)
* C1-unit interconversion, eukaryotes (M00141)
* Coenzyme A biosynthesis, pantothenate => CoA (M00120)
* Heme biosynthesis, animals and fungi, glycine => heme (M00868)
* Lipoic acid biosynthesis, eukaryotes, octanoyl-ACP => dihydrolipoyl-H (M00882)
* Lipoic acid biosynthesis, octanoyl-CoA => dihydrolipoyl-E2 (M00884)
* Pantothenate biosynthesis, 2-oxoisovalerate/spermine => pantothenate (M00913)
* NAD biosynthesis, tryptophan => quinolinate => NAD (M00912)
* Pyridoxal phosphate biosynthesis, R5P + glyceraldehyde-3P + glutamine => pyridoxal-P (M00916)
* Thiamine biosynthesis, pyridoxal-5P => TMP/thiamine/TPP (M00898)
